Pathway: Arginine and proline metabolism - Bacillus sp. YP1
KEGG pathway bacy00330
Organism: Bacillus sp. YP1 (Prokaryotes > Bacteria > Bacilli > Bacillus)
Derived from the reference map by orthology, which does not show that the pathway is active here.
Class: Metabolism > Amino acid metabolism

Polyamine biosynthesis, arginine => agmatine => putrescine => spermidine (module M00133, complete in this genome):
1) L-Arginine => Agmatine. L-Arginine <=> Agmatine + CO2 (R00566, EC 4.1.1.19). Catalysed by arginine decarboxylase: QF06_06340.
2) Agmatine => Putrescine. Agmatine + H2O <=> Putrescine + Urea (R01157, EC 3.5.3.11). Catalysed by agmatinase: QF06_17180.
3) New starting compound: S-Adenosyl-L-methionine => S-Adenosylmethioninamine. S-Adenosyl-L-methionine + H+ <=> S-Adenosylmethioninamine + CO2 (R00178, EC 4.1.1.50). Catalysed by S-adenosylmethionine decarboxylase: QF06_12705.
4) S-Adenosylmethioninamine + Putrescine => Spermidine. S-Adenosylmethioninamine + Putrescine <=> 5'-Methylthioadenosine + Spermidine (R01920, EC 2.5.1.16). Catalysed by spermidine synthase: QF06_17185.

Proline metabolism (module M00972, complete in this genome):
1) L-Ornithine <=> L-Glutamate 5-semialdehyde. L-Ornithine + 2-Oxoglutarate <=> L-Glutamate 5-semialdehyde + L-Glutamate (R00667, EC 2.6.1.13). Catalysed by ornithine--oxo-acid transaminase: rocD (QF06_18635).
2) L-Glutamate 5-semialdehyde <=> (S)-1-Pyrroline-5-carboxylate. L-Glutamate 5-semialdehyde <=> (S)-1-Pyrroline-5-carboxylate + H2O (R03314). Non-enzymatic.
3) (S)-1-Pyrroline-5-carboxylate <=> L-Proline. L-Proline + NAD+ <=> (S)-1-Pyrroline-5-carboxylate + NADH + H+ (R01248, EC 1.5.1.2). Catalysed by pyrroline-5-carboxylate reductase: QF06_05470, QF06_08320, QF06_10085. Alternatively: L-Proline + NADP+ <=> (S)-1-Pyrroline-5-carboxylate + NADPH + H+ (R01251, EC 1.5.1.2). Catalysed by pyrroline-5-carboxylate reductase: QF06_05470, QF06_08320, QF06_10085.
4) L-Proline => (S)-1-Pyrroline-5-carboxylate. L-Proline + Quinone <=> (S)-1-Pyrroline-5-carboxylate + Hydroquinone (R01253, EC 1.5.5.2). Catalysed by proline dehydrogenase: QF06_14750.

Proline biosynthesis, glutamate => proline (module M00015, complete in this genome):
1) L-Glutamate => L-Glutamyl 5-phosphate. ATP + L-Glutamate <=> ADP + L-Glutamyl 5-phosphate (R00239, EC 2.7.2.11). Catalysed by glutamate 5-kinase: QF06_05575, QF06_08315.
2) L-Glutamyl 5-phosphate => L-Glutamate 5-semialdehyde. L-Glutamate 5-semialdehyde + Orthophosphate + NADP+ <=> L-Glutamyl 5-phosphate + NADPH + H+ (R03313, EC 1.2.1.41). Catalysed by glutamate-5-semialdehyde dehydrogenase: proA (QF06_05580).
3) L-Glutamate 5-semialdehyde <=> (S)-1-Pyrroline-5-carboxylate. L-Glutamate 5-semialdehyde <=> (S)-1-Pyrroline-5-carboxylate + H2O (R03314). Non-enzymatic.
4) (S)-1-Pyrroline-5-carboxylate <=> L-Proline. Reaction R01251 (QF06_05470, QF06_08320, QF06_10085), as in step 3 of module M00972.

Further reactions:
  N4-Acetylaminobutanal => 4-Acetamidobutanoate. N4-Acetylaminobutanal + NAD+ + H2O <=> 4-Acetamidobutanoate + NADH + H+ (R05050, EC 1.2.1.3). Catalysed by aldehyde dehydrogenase (NAD+): QF06_08780, QF06_17420, QF06_17890, QF06_18415.
  L-Glutamate 5-semialdehyde => L-Glutamate. L-Glutamate 5-semialdehyde + NADP+ + H2O <=> L-Glutamate + NADPH + H+ (R13148, EC 1.2.1.88). Catalysed by 1-pyrroline-5-carboxylate dehydrogenase: QF06_00560, QF06_17330.
  L-Arginine => L-Ornithine. L-Arginine + H2O <=> L-Ornithine + Urea (R00551, EC 3.5.3.1). Catalysed by arginase: QF06_18625.
  N(omega)-Hydroxyarginine => Nitric oxide. 2 N(omega)-Hydroxyarginine + Reduced flavodoxin + 2 Oxygen <=> 2 L-Citrulline + 2 Nitric oxide + Oxidized flavodoxin + 2 H2O (R11713, EC 1.14.14.47). Catalysed by nitric-oxide synthase, bacterial: QF06_02710.
  L-Arginine => N(omega)-Hydroxyarginine. 2 L-Arginine + 2 Reduced flavodoxin + 2 Oxygen <=> 2 N(omega)-Hydroxyarginine + 2 Oxidized flavodoxin + 2 H2O (R11712, EC 1.14.14.47). Catalysed by nitric-oxide synthase, bacterial: QF06_02710.
  4-Aminobutyraldehyde => 4-Aminobutanoate. 4-Aminobutyraldehyde + NADP+ + H2O <=> 4-Aminobutanoate + NADPH + H+ (R01986, EC 1.2.1.3). Catalysed by aldehyde dehydrogenase (NAD+): QF06_08780, QF06_17420, QF06_17890, QF06_18415.
  4-Aminobutyraldehyde => 4-Aminobutanoate. 4-Aminobutyraldehyde + NAD+ + H2O <=> 4-Aminobutanoate + NADH + H+ (R02549, EC 1.2.1.3). Catalysed by aldehyde dehydrogenase (NAD+): QF06_08780, QF06_17420, QF06_17890, QF06_18415.
  Putrescine => N-Acetylputrescine. Acetyl-CoA + Putrescine <=> CoA + N-Acetylputrescine (R01154, EC 2.3.1.57). Catalysed by diamine N-acetyltransferase: QF06_11455.
  L-Glutamate 5-semialdehyde => L-Glutamate. L-Glutamate 5-semialdehyde + NAD+ + H2O <=> L-Glutamate + NADH + H+ (R00245, EC 1.2.1.88). Catalysed by 1-pyrroline-5-carboxylate dehydrogenase: QF06_00560, QF06_17330.
  (S)-1-Pyrroline-5-carboxylate => L-Glutamate. (S)-1-Pyrroline-5-carboxylate + NAD+ + 2 H2O <=> L-Glutamate + NADH + H+ (R00707, EC 1.2.1.88). Catalysed by 1-pyrroline-5-carboxylate dehydrogenase: QF06_00560, QF06_17330.
  L-1-Pyrroline-3-hydroxy-5-carboxylate => Hydroxyproline. Hydroxyproline + NAD+ <=> L-1-Pyrroline-3-hydroxy-5-carboxylate + NADH + H+ (R03291, EC 1.5.1.2). Catalysed by pyrroline-5-carboxylate reductase: QF06_05470, QF06_08320, QF06_10085.
  L-1-Pyrroline-3-hydroxy-5-carboxylate => Hydroxyproline. Hydroxyproline + NADP+ <=> L-1-Pyrroline-3-hydroxy-5-carboxylate + NADPH + H+ (R03293, EC 1.5.1.2). Catalysed by pyrroline-5-carboxylate reductase: QF06_05470, QF06_08320, QF06_10085.
  L-4-Hydroxyglutamate semialdehyde => L-erythro-4-Hydroxyglutamate. L-erythro-4-Hydroxyglutamate + NADH + H+ <=> L-4-Hydroxyglutamate semialdehyde + NAD+ + H2O (R05051, EC 1.2.1.88). Catalysed by 1-pyrroline-5-carboxylate dehydrogenase: QF06_00560, QF06_17330.
  L-erythro-4-Hydroxyglutamate => (4R)-4-Hydroxy-2-oxoglutarate. L-erythro-4-Hydroxyglutamate + 2-Oxoglutarate <=> (4R)-4-Hydroxy-2-oxoglutarate + L-Glutamate (R05052, EC 2.6.1.1). Catalysed by aspartate aminotransferase: QF06_09385; aspartate aminotransferase: QF06_03725.
  L-erythro-4-Hydroxyglutamate => (4R)-4-Hydroxy-2-oxoglutarate. D-Aspartate + (4R)-4-Hydroxy-2-oxoglutarate <=> Oxaloacetate + L-erythro-4-Hydroxyglutamate (R05053, EC 2.6.1.21). Catalysed by D-alanine transaminase: QF06_03765.
  L-1-Pyrroline-3-hydroxy-5-carboxylate => L-erythro-4-Hydroxyglutamate. L-1-Pyrroline-3-hydroxy-5-carboxylate + NAD+ + 2 H2O <=> L-erythro-4-Hydroxyglutamate + NADH + H+ (R04444, EC 1.2.1.88). Catalysed by 1-pyrroline-5-carboxylate dehydrogenase: QF06_00560, QF06_17330.
  L-1-Pyrroline-3-hydroxy-5-carboxylate => L-erythro-4-Hydroxyglutamate. L-1-Pyrroline-3-hydroxy-5-carboxylate + NADP+ + 2 H2O <=> L-erythro-4-Hydroxyglutamate + NADPH + H+ (R04445, EC 1.2.1.88). Catalysed by 1-pyrroline-5-carboxylate dehydrogenase: QF06_00560, QF06_17330.

Other genes on the map:
  QF06_08630: amine oxidase [K03334; EC 1.4.3.2]

Modules complete in this genome:
  Polyamine biosynthesis, arginine => agmatine => putrescine => spermidine (M00133)
  Proline biosynthesis, glutamate => proline (M00015)
  Proline degradation, proline => glutamate (M00970)
  Proline metabolism (M00972)
